EMBL GEMs Lactobacillus parabuchneri FAM21731: Starch and sucrose metabolism
Organism: Lactobacillus parabuchneri FAM21731
3 reactions and 4 genes.
The model file names no subsystems; reactions are grouped by the subsystem or pathway that their identifiers have in BiGG, VMH, KEGG or MetaCyc, so a group may be only a fragment of its pathway.

1. Beta-glucosidase (BGLA), EC 3.2.1.74
   H2O + Cellobiose → 2 D-Glucose  (cytosol)
   Genes: WP_057909464.1

2. Alpha glucosidase (MALT), EC 3.2.1.20
   H2O + Maltose → 2 D-Glucose  (cytosol)
   Genes: WP_057910904.1 or ILQ00_RS07515 [WP_057910925_1]

3. Maltose phosphorylase (MPL), EC 2.4.1.8
   Maltose + Phosphate → D-Glucose + Beta D Glucose 1 phosphate  (cytosol)
   Genes: ILQ00_RS05525 [WP_057909863_1]

Genes: WP_057909464.1, WP_057910904.1, ILQ00_RS07515, ILQ00_RS05525